KBase model GCF_000186345.1: Cysteine and methionine metabolism
Organism: Isosphaera pallida ATCC 43644
11 reactions and 10 genes.
The model file names no subsystems; reactions are grouped by the subsystem or pathway that their identifiers have in BiGG, VMH, KEGG or MetaCyc, so a group may be only a fragment of its pathway.

reaction | equation | compartment | EC | gene rule | PMID
rxn00423_c0: acetyl-CoA:L-serine O-acetyltransferase | Acetyl-CoA + L-Serine → CoA + O-Acetyl-L-serine | cytosol | 2.3.1.30 | ISOP_RS07075 and ISOP_RS17025 | -
rxn00649_c0: O3-acetyl-L-serine:hydrogen-sulfide 2-amino-2-carboxyethyltransferase | H2S + O-Acetyl-L-serine → Acetate + L-Cysteine | cytosol | 2.5.1.47, 2.5.1.65 | ISOP_RS12340 | -
rxn03057_c0: 5-Methylthio-5-deoxy-D-ribose-1-phosphate ketol-isomerase | methylthioribose-1-phosphate ⇌ methylthioribulose-1-phosphate | cytosol | 5.3.1.23 | ISOP_RS07720 | -
rxn05957_c0: O4-succinyl-L-homoserine:hydrogen sulfide S-(3-amino-3-carboxypropyl)transferase | H2S + O-Succinyl-L-homoserine → Succinate + Homocysteine | cytosol | 2.5.1.-, 2.5.1.48 | ISOP_RS03105 | -
rxn03052_c0: 5-Methyltetrahydropteroyltri-L-glutamate:L-homocysteine S-methyltransferase | Homocysteine + 5-Methyltetrahydropteroyltri-L-glutamate ⇌ L-Methionine + Tetrahydropteroyltri-L-glutamate | cytosol | 2.1.1.14 | ISOP_RS01875 | -
rxn00126_c0: ATP:L-methionine S-adenosyltransferase | H2O + ATP + L-Methionine → Phosphate + PPi + S-Adenosyl-L-methionine + H+ | cytosol | 2.5.1.6 | ISOP_RS00535 | -
rxn06077_c0: L-methionine:oxidized-thioredoxin S-oxidoreductase | H2O + L-Methionine + trdox ⇌ L-Methionine S-oxide + trdrd | cytosol | 1.8.4.13, 1.8.4.14 | ISOP_RS01340 | -
rxn06078_c0: O-acetyl-L-homoserine acetate-lyase (L-homocysteine forming) | H2S2O3 + O-Acetyl-L-homoserine + trdrd → Acetate + H+ + Sulfite + Homocysteine + trdox | cytosol | - | ISOP_RS03105 | -
rxn00693_c0: 5-Methyltetrahydrofolate:L-homocysteine S-methyltransferase | Homocysteine + 5-Methyltetrahydrofolate ⇌ L-Methionine + Tetrahydrofolate | cytosol | 2.1.1.13 | ISOP_RS03550 | -
rxn00141_c0: S-Adenosyl-L-homocysteine hydrolase | H2O + S-Adenosyl-homocysteine ⇌ Homocysteine + Adenosine | cytosol | 3.3.1.1 | ISOP_RS13735 | -
rxn00952_c0: O-acetyl-L-homoserine:hydrogen sulfide S-(3-amino-3-carboxypropyl)transferase | H2S + O-Acetyl-L-homoserine → Acetate + Homocysteine | cytosol | 2.5.1.49, 4.2.99.10 | ISOP_RS03105 | -